AGORA2 Enterococcus faecalis TR161: Citric acid cycle
Organism: Enterococcus faecalis TR161
4 reactions and 6 genes.

1. Citrate Lyase (CITL), EC 4.1.3.6
   Citrate => Acetate + Oxaloacetate  (cytosol)
   Genes: WQ5_RS04110 or WQ5_RS04105 or WQ5_RS04115

2. Malate Dehydrogenase (MDH), EC 1.1.1.299, 1.1.1.37
   L-malate + NAD+ <=> H+ + NADH + Oxaloacetate  (cytosol)
   Genes: 1169314.3.280_38.peg or 1169314.3.643_38.peg

3. fumarate reductase (FRD7), EC 1.3.99.1
   Fumarate + Ubiquinol-8 => Ubiquinone-8 + Succinate  (cytosol)

4. succinate dehydrogenase (SUCD1), EC 1.3.5.2
   FAD + Succinate <=> FADH2 + Fumarate  (cytosol)
   Genes: WQ5_RS14520

Genes: WQ5_RS04110, WQ5_RS04105, WQ5_RS04115, 1169314.3.280_38.peg, 1169314.3.643_38.peg, WQ5_RS14520